Pentose and glucuronate interconversions in Yersinia pseudotuberculosis serotype O:1b (strain IP 31758)
Subsystem of Path2Models BMID000000141446, a genome-scale metabolic model of Yersinia pseudotuberculosis serotype O:1b (strain IP 31758). It holds 27 reactions and 41 genes.
The model assigns no subsystems; reactions are grouped by the KEGG pathway of their KEGG reaction, so a group may be only a fragment of its pathway. Arrows are two-way because the pipeline did not curate directions.

1. D-Ribulose-5-phosphate 3-epimerase (MNXR4653_i), EC 5.1.3.1
   D-xylulose 5-phosphate(2-) <-> D-ribulose 5-phosphate(2-)  (intracellular)
   Genes: YpsIP31758_3962 or MetaCyc_GH71_4067_MONOMER

2. ATP:D-ribulose 5-phosphotransferase (MNXR35612_i), EC 2.7.1.16, 2.7.1.47
   H(+) + D-ribulose 5-phosphate(2-) + ADP <-> ATP + D-Ribulose  (intracellular)
   Genes: YpsIP31758_1886

3. ATP:3-dehydro-L-gulonate 6-phosphotransferase (MNXR165_i), EC 2.7.1.53
   H(+) + 3-dehydro-L-gulonate 6-phosphate + ADP <-> ATP + 3-dehydro-L-gulonate  (intracellular)
   Genes: YpsIP31758_3270

4. L-Arabinose aldose-ketose-isomerase (MNXR765_i), EC 5.3.1.4
   L-arabinopyranose <-> L-Ribulose  (intracellular)
   Genes: YpsIP31758_1887

5. ATP:L-ribulose 5-phosphotransferase (MNXR4587_i), EC 2.7.1.16
   H(+) + ADP + L-ribulose 5-phosphate(2-) <-> L-Ribulose + ATP  (intracellular)
   Genes: YpsIP31758_1886

6. L-ribulose-5-phosphate 4-epimerase (MNXR4588_i), EC 5.1.3.4
   D-xylulose 5-phosphate(2-) <-> L-ribulose 5-phosphate(2-)  (intracellular)
   Genes: YpsIP31758_1910 or YpsIP31758_3262 or MetaCyc_GH71_1955_MONOMER or MetaCyc_GH71_3350_MONOMER

7. L-ribulose-5-phosphate 3-epimerase (MNXR5347_i), EC 5.-.-.-, 5.1.3.1, 5.1.3.22
   L-xylulose 5-phosphate(2-) <-> L-ribulose 5-phosphate(2-)  (intracellular)
   Genes: YpsIP31758_3269 or MetaCyc_GH71_3357_MONOMER

8. ATP:D-xylulose 5-phosphotransferase (MNXR35620_i), EC 2.7.1.17
   H(+) + D-xylulose 5-phosphate(2-) + ADP <-> ATP + D-Xylulose  (intracellular)
   Genes: YpsIP31758_2691 or YpsIP31758_4103

9. D-arabinitol:NAD 4-oxidoreductase (MNXR33177_i), EC 1.1.1.11
   H(+) + NADH(2-) + D-Xylulose <-> D-arabinitol + NAD(+)  (intracellular)
   Genes: YpsIP31758_1812

10. UDP-glucose:NAD+ 6-oxidoreductase (MNXR24865_i), EC 1.1.1.22
   H2O + UDP-D-glucose(2-) + 2 NAD(+) <-> 3 H(+) + 2 NADH(2-) + UDP-alpha-D-glucuronate(3-)  (intracellular)
   Genes: YpsIP31758_1968 or MetaCyc_GH71_2013_MONOMER

11. D-Mannonate:NAD+ 5-oxidoreductase (MNXR3421_i), EC 1.1.1.57
   H(+) + NADH(2-) + D-fructuronate <-> D-mannonate + NAD(+)  (intracellular)
   Genes: YpsIP31758_2702

12. D-mannonate hydro-lyase (MNXR3617_i), EC 4.2.1.8
   H2O + 2-dehydro-3-deoxy-D-gluconate <-> D-mannonate  (intracellular)
   Genes: YpsIP31758_2699 or MetaCyc_GH71_2758_MONOMER

13. D-Altronate:NAD+ 3-oxidoreductase (MNXR32450_i), EC 1.1.1.57, 1.1.1.58
   H(+) + NADH(2-) + D-Tagaturonate <-> D-altronate + NAD(+)  (intracellular)
   Genes: YpsIP31758_0492

14. D-altronate hydro-lyase (2-dehydro-3-deoxy-D-gluconate-forming) (MNXR686_i), EC 4.2.1.7
   H2O + 2-dehydro-3-deoxy-D-gluconate <-> D-altronate  (intracellular)
   Genes: YpsIP31758_0493 or MetaCyc_GH71_509_MONOMER

15. 2-Dehydro-3-deoxy-D-gluconate:NAD+ 5-oxidoreductase (MNXR6834_i), EC 1.1.1.125, 1.1.1.127
   H(+) + NADH(2-) + 3-deoxy-D-glycero-hexo-2,5-diulosonate <-> 2-dehydro-3-deoxy-D-gluconate + NAD(+)  (intracellular)
   Genes: YpsIP31758_0935 or YpsIP31758_1693 or MetaCyc_GH71_1734_MONOMER

16. D-xylose aldose-ketose-isomerase (MNXR32596_i), EC 5.3.1.5
   D-xylose <-> D-Xylulose  (intracellular)
   Genes: YpsIP31758_4102

17. ATP:L-xylulose 5-phosphotransferase (MNXR35658_i), EC 2.7.1.53
   H(+) + L-xylulose 5-phosphate(2-) + ADP <-> ATP + L-Xylulose  (intracellular)
   Genes: YpsIP31758_3270

18. ATP:L-xylulose 1-phosphotransferase (MNXR59298_i), EC 2.7.1.5
   ATP + L-Xylulose <-> ADP + L-Xylulose 1-phosphate  (intracellular)
   Genes: YpsIP31758_3755

19. L-xylulose 1-phosphate glycolaldehyde-lyase (glycerone-phosphate-forming) (MNXR59283_i), EC 4.1.2.19
   H(+) + glycolaldehyde + glycerone phosphate <-> L-Xylulose 1-phosphate  (intracellular)
   Genes: YpsIP31758_3757

20. UTP:alpha-D-glucose-1-phosphate uridylyltransferase (MNXR37123_i), EC 2.7.7.9
   H(+) + diphosphate(3-) + UDP-D-glucose(2-) <-> H(+) + UTP (3-) + alpha-D-glucose 1-phosphate(2-)  (intracellular)
   Genes: YpsIP31758_2437 or YpsIP31758_2438 or MetaCyc_GH71_2494_MONOMER or MetaCyc_GH71_2495_MONOMER

21. D-glucuronate aldose-ketose-isomerase (MNXR2849_i), EC 5.3.1.12
   D-glucopyranuronate <-> D-fructuronate  (intracellular)
   Genes: YpsIP31758_0491

22. D-Galacturonate aldose-ketose-isomerase (MNXR55612_i), EC 5.3.1.12
   D-Tagaturonate <-> alpha-D-galacturonate  (intracellular)
   Genes: YpsIP31758_0491

23. Pectin pectylhydrolase (MNXR35715_i), EC 3.1.1.11
   H2O + a pectin <-> methanol + Pectate  (intracellular)
   Genes: YpsIP31758_3511

24. (1->4)-alpha-D-galacturonan reducing-end-disaccharide-lyase (MNXR35714_i), EC 4.2.2.2, 4.2.2.9
   4-(4-deoxy-alpha-D-gluc-4-enuronosyl)-D-galacturonate + Pectate <-> Pectate  (intracellular)
   Genes: YpsIP31758_4066 or YpsIP31758_1692

25. 4-(4-deoxy-alpha-D-galact-4-enuronosyl)-D-galacturonate lyase (MNXR7141_i), EC 4.2.2.6
   2 5-dehydro-4-deoxy-D-glucuronate <-> 4-(4-deoxy-alpha-D-gluc-4-enuronosyl)-D-galacturonate  (intracellular)
   Genes: YpsIP31758_1682 or MetaCyc_GH71_1723_MONOMER

26. 5-Dehydro-4-deoxy-D-glucuronate ketol-isomerase (MNXR6566_i), EC 5.3.1.17
   5-dehydro-4-deoxy-D-glucuronate <-> 3-deoxy-D-glycero-hexo-2,5-diulosonate  (intracellular)
   Genes: YpsIP31758_1694 or MetaCyc_GH71_1735_MONOMER

27. 2,5-dioxopentanoate:NADP+ 5-oxidoreductase (MNXR5727_i), EC 1.2.1.-, 1.2.1.26, 1.2.1.3
   H2O + NADP(+) + 2,5-dioxopentanoate <-> 2 H(+) + 2-oxoglutarate + NADPH  (intracellular)
   Genes: YpsIP31758_1862